P1_A1 (Mvgnu/glyclact): Cell Envelope Biosynthesis, Cellulose Metabolism
Organism: an organism or community that the file does not name
3 reactions.
The model file names no subsystems; reactions are grouped by the subsystem or pathway that their identifiers have in BiGG, VMH, KEGG or MetaCyc, so a group may be only a fragment of its pathway.

1. Cellulose synthase  UDP forming
   H2O [cytosol] + 4 UDPglucose [cytosol] → Cellulose (n=4 repeating units) [periplasm] + 4 H+ [cytosol] + 4 UDP [cytosol]

2. Endo 1 4 D glucanase cellolose
   Cellulose (n=4 repeating units) + H2O → 2 Cellobiose  (periplasm)

3. Beta glucosidase  periplasmic
   Cellobiose + H2O → 2 D-Glucose  (periplasm)